Mismatch repair - Lysobacter sp. FW306-1B-D06B
KEGG pathway lyf03430
Organism: Lysobacter sp. FW306-1B-D06B (Prokaryotes > Bacteria > other Gammaproteobacteria > Lysobacter)
Projected from a reference pathway through KEGG orthologs, so not all of it need apply to this organism.
Only part of this genome's gene assignments is listed here.
Class: Genetic Information Processing > Replication and repair

[Genes]
dnaN (AAFF32_03510): DNA polymerase III subunit beta [K02338; EC 2.7.7.7]
mutS (AAFF32_10835): DNA mismatch repair protein MutS [K03555]
